Cardiolipin Biosynthesis CL(18:1(9Z)/18:1(11Z)/18:1(9Z)/18:2(9Z,12Z)) (SMP0028986, PW029863)

Organism: Homo sapiens
Category: Metabolic

Summary:
Cardiolipin (CL) is an important component of the inner mitochondrial membrane where it constitutes about 20% of the total lipid composition. It is essential for the optimal function of numerous enzymes that are involved in mitochondrial energy metabolism. (Wikipedia) Cardiolipin biosynthesis occurs mainly in the mitochondria, but there also exists an alternative synthesis route for CDP-diacylglycerol that takes place in the endoplasmic reticulum. This second route may supplement this pathway. All membrane-localized enzymes are coloured dark green in the image. First, dihydroxyacetone phosphate (or glycerone phosphate) from glycolysis is used by the cytosolic enzyme glycerol-3-phosphate dehydrogenase [NAD(+)] to synthesize sn-glycerol 3-phosphate. Second, the mitochondrial outer membrane enzyme glycerol-3-phosphate acyltransferase esterifies an acyl-group to the sn-1 position of sn-glycerol 3-phosphate to form 1-acyl-sn-glycerol 3-phosphate (lysophosphatidic acid or LPA). Third, the enzyme 1-acyl-sn-glycerol-3-phosphate acyltransferase converts LPA into phosphatidic acid (PA or 1,2-diacyl-sn-glycerol 3-phosphate) by esterifying an acyl-group to the sn-2 position of the glycerol backbone. PA is then transferred to the inner mitochondrial membrane to continue cardiolipin synthesis. Fourth, magnesium-dependent phosphatidate cytidylyltransferase catalyzes the conversion of PA into CDP-diacylglycerol. Fifth, CDP-diacylglycerol--glycerol-3-phosphate 3-phosphatidyltransferase synthesizes phosphatidylglycerophosphate (PGP). Sixth, phosphatidylglycerophosphatase and protein-tyrosine phosphatase dephosphorylates PGP to form phosphatidylglycerol (PG). Last, cardiolipin synthase catalyzes the synthesis of cardiolipin by transferring a phosphatidyl group from a second CDP-diacylglycerol to PG. It requires a divalent metal cation cofactor.

Proteins:
Phosphatidate cytidylyltransferase 2 (CDS2, O95674); Cardiolipin synthase (CRLS1, Q9UJA2); CDP-diacylglycerol--glycerol-3-phosphate 3-phosphatidyltransferase, mitochondrial (PGS1, Q32NB8); Glycerol-3-phosphate acyltransferase 1, mitochondrial (GPAM, Q9HCL2); Glycerol-3-phosphate dehydrogenase [NAD(+)], cytoplasmic (GPD1, P21695); Phosphatidylglycerophosphatase and protein-tyrosine phosphatase 1 (PTPMT1, Q8WUK0); 1-acyl-sn-glycerol-3-phosphate acyltransferase epsilon (AGPAT5, Q9NUQ2)

Metabolites:
CDP-DG(18:1(9Z)/18:1(11Z)); CDP-DG(18:1(9Z)/18:2(9Z,12Z)); CL(18:1(9Z)/18:1(11Z)/18:1(9Z)/18:2(9Z,12Z)); Coenzyme A; Cytidine monophosphate; Cytidine triphosphate; Dihydroxyacetone phosphate; Glycerol 3-phosphate; Hydrogen Ion; LPA(18:1(9Z)/0:0); NAD; NADH; Oleoyl-CoA; PA(18:1(9Z)/18:1(11Z)); PG(18:1(9Z)/18:1(11Z)); PGP(18:1(9Z)/18:1(11Z)); Phosphate; Pyrophosphate; Water; cis-Vaccenoyl-CoA

Reactions:
1. NADH + Dihydroxyacetone phosphate + Hydrogen Ion => NAD + Glycerol 3-phosphate; catalyst: Glycerol-3-phosphate dehydrogenase [NAD(+)], cytoplasmic (GPD1)
2. Oleoyl-CoA + Glycerol 3-phosphate => Coenzyme A + LPA(18:1(9Z)/0:0); catalyst: Glycerol-3-phosphate acyltransferase 1, mitochondrial (GPAM)
3. LPA(18:1(9Z)/0:0) + cis-Vaccenoyl-CoA => Coenzyme A + PA(18:1(9Z)/18:1(11Z)); catalyst: 1-acyl-sn-glycerol-3-phosphate acyltransferase epsilon (AGPAT5)
4. Cytidine triphosphate + PA(18:1(9Z)/18:1(11Z)) => CDP-DG(18:1(9Z)/18:1(11Z)) + Pyrophosphate; catalyst: Phosphatidate cytidylyltransferase 2 (CDS2); EC 2.7.7.41
5. CDP-DG(18:1(9Z)/18:1(11Z)) + Glycerol 3-phosphate => Cytidine monophosphate + PGP(18:1(9Z)/18:1(11Z)); catalyst: CDP-diacylglycerol--glycerol-3-phosphate 3-phosphatidyltransferase, mitochondrial (PGS1); EC 2.7.8.5
6. Water + PGP(18:1(9Z)/18:1(11Z)) => PG(18:1(9Z)/18:1(11Z)) + Phosphate; catalyst: Phosphatidylglycerophosphatase and protein-tyrosine phosphatase 1 (PTPMT1)
7. CDP-DG(18:1(9Z)/18:2(9Z,12Z)) + PG(18:1(9Z)/18:1(11Z)) => CL(18:1(9Z)/18:1(11Z)/18:1(9Z)/18:2(9Z,12Z)) + Cytidine monophosphate; catalyst: Cardiolipin synthase (CRLS1)

Linked pathways:
Glycolysis via Dihydroxyacetone phosphate

References:
PMID 16678169, PMID 21173190, PMID 22409430, PMID 18238778, PMID 16460752, PMID 24549054, PMID 7772607, PMID 14702039, PMID 17974005